Cardiolipin Biosynthesis CL(10:0/16:0/18:0/18:2(9Z,11Z)) (SMP0178171)

Organism: Homo sapiens
Category: Metabolite Pathway / Metabolic

Summary:
Cardiolipin (CL) is an important component of the inner mitochondrial membrane where it constitutes about 20% of the total lipid composition. It is essential for the optimal function of numerous enzymes that are involved in mitochondrial energy metabolism (Wikipedia). Cardiolipin biosynthesis occurs mainly in the mitochondria, but there also exists an alternative synthesis route for CDP-diacylglycerol that takes place in the endoplasmic reticulum. This second route may supplement this pathway. All membrane-localized enzymes are coloured dark green in the image. First, dihydroxyacetone phosphate (or glycerone phosphate) from glycolysis is used by the cytosolic enzyme glycerol-3-phosphate dehydrogenase [NAD(+)] to synthesize sn-glycerol 3-phosphate. Second, the mitochondrial outer membrane enzyme glycerol-3-phosphate acyltransferase esterifies an acyl-group to the sn-1 position of sn-glycerol 3-phosphate to form 1-acyl-sn-glycerol 3-phosphate (lysophosphatidic acid or LPA). Third, the enzyme 1-acyl-sn-glycerol-3-phosphate acyltransferase converts LPA into phosphatidic acid (PA or 1,2-diacyl-sn-glycerol 3-phosphate) by esterifying an acyl-group to the sn-2 position of the glycerol backbone. PA is then transferred to the inner mitochondrial membrane to continue cardiolipin synthesis. Fourth, magnesium-dependent phosphatidate cytidylyltransferase catalyzes the conversion of PA into CDP-diacylglycerol. Fifth, CDP-diacylglycerol--glycerol-3-phosphate 3-phosphatidyltransferase synthesizes phosphatidylglycerophosphate (PGP). Sixth, phosphatidylglycerophosphatase and protein-tyrosine phosphatase dephosphorylates PGP to form phosphatidylglycerol (PG). Last, cardiolipin synthase catalyzes the synthesis of cardiolipin by transferring a phosphatidyl group from a second CDP-diacylglycerol to PG. It requires a divalent metal cation cofactor.

References:
PMID 16678169, PMID 21173190, PMID 22409430, PMID 18238778, PMID 24549054, PMID 7772607, PMID 14702039, PMID 17974005